A KEGG organism pathway
Organism: Bacillus amyloliquefaciens CC178 (Prokaryotes > Bacteria > Bacilli > Bacillus)
Projected from a reference pathway through KEGG orthologs, so not all of it need apply to this organism.
Only part of this genome's gene assignments is listed here.

## Reaction sequence 1
(1) L-Glutamate => N-Acetyl-L-glutamate. Acetyl-CoA + L-Glutamate <=> CoA + N-Acetyl-L-glutamate (R00259, EC 2.3.1.1). Catalysed by glutamate N-acetyltransferase / amino-acid N-acetyltransferase: U471_11150.
(2) N-Acetyl-L-glutamate => N-Acetyl-L-glutamate 5-phosphate. ATP + N-Acetyl-L-glutamate <=> ADP + N-Acetyl-L-glutamate 5-phosphate (R02649, EC 2.7.2.8). Catalysed by acetylglutamate kinase: U471_11160.
(3) N-Acetyl-L-glutamate 5-phosphate => N-Acetyl-L-glutamate 5-semialdehyde. N-Acetyl-L-glutamate 5-semialdehyde + Orthophosphate + NADP+ <=> N-Acetyl-L-glutamate 5-phosphate + NADPH + H+ (R03443, EC 1.2.1.38). Catalysed by N-acetyl-gamma-glutamyl-phosphate reductase: U471_11140.
(4) N-Acetyl-L-glutamate 5-semialdehyde => N-Acetylornithine. N-Acetylornithine + 2-Oxoglutarate <=> N-Acetyl-L-glutamate 5-semialdehyde + L-Glutamate (R02283, EC 2.6.1.11). Catalysed by acetylornithine/N-succinyldiaminopimelate aminotransferase: U471_11170.
(5) N-Acetylornithine => L-Ornithine. N-Acetylornithine + H2O <=> Acetate + L-Ornithine (R00669, EC 3.5.1.16). Catalysed by acetylornithine deacetylase: U471_20170. Alternatively: N-Acetylornithine + L-Glutamate <=> L-Ornithine + N-Acetyl-L-glutamate (R02282, EC 2.3.1.35). Catalysed by glutamate N-acetyltransferase / amino-acid N-acetyltransferase: U471_11150.

## Reaction sequence 2
(1) Carbamoyl phosphate + L-Ornithine => L-Citrulline. Carbamoyl phosphate + L-Ornithine <=> Orthophosphate + L-Citrulline (R01398, EC 2.1.3.3). Catalysed by ornithine carbamoyltransferase: U471_11200.
(2) L-Citrulline + L-Aspartate => N-(L-Arginino)succinate. ATP + L-Citrulline + L-Aspartate <=> AMP + Diphosphate + N-(L-Arginino)succinate (R01954, EC 6.3.4.5). Catalysed by argininosuccinate synthase: U471_27440.
(3) N-(L-Arginino)succinate => L-Arginine + Fumarate. N-(L-Arginino)succinate <=> Fumarate + L-Arginine (R01086, EC 4.3.2.1). Catalysed by argininosuccinate lyase: U471_27430.

## Reaction sequence 3 (genes listed for only part of it)
(1) Ammonia => L-Glutamine. ATP + L-Glutamate + Ammonia <=> ADP + Orthophosphate + L-Glutamine (R00253, EC 6.3.1.2). Catalysed by glutamine synthetase: U471_17740.
(2) L-Glutamine => Carbamoyl phosphate. 2 ATP + L-Glutamine + HCO3- + H2O <=> 2 ADP + Orthophosphate + L-Glutamate + Carbamoyl phosphate (R00575, EC 6.3.5.5). Catalysed by carbamoyl-phosphate synthase large subunit: U471_15730.
(3) Carbamoyl phosphate => L-Citrulline. Reaction R01398 (U471_11200), as in step 1 of reaction sequence 2.
(4) L-Citrulline => N-(L-Arginino)succinate. Reaction R01954 (U471_27440), as in step 2 of reaction sequence 2.
(5) N-(L-Arginino)succinate => L-Arginine. Reaction R01086 (U471_27430), as in step 3 of reaction sequence 2.
(6) L-Arginine => CO2 + Ammonia. Reaction R13308.

## Further reactions
N-Acetyl-L-citrulline => L-Citrulline. N-Acetyl-L-citrulline + H2O <=> Acetate + L-Citrulline (R09107, EC 3.5.1.16). Catalysed by acetylornithine deacetylase: U471_20170.
L-Arginine => L-Ornithine + Urea. L-Arginine + H2O <=> L-Ornithine + Urea (R00551, EC 3.5.3.1). Catalysed by arginase: U471_38820.
L-Arginine <=> L-Citrulline. 2 L-Arginine + 3 Reduced flavodoxin + 4 Oxygen <=> 2 L-Citrulline + 2 Nitric oxide + 3 Oxidized flavodoxin + 4 H2O (R11711, EC 1.14.14.47). Catalysed by nitric-oxide synthase, bacterial: U471_07660.
L-Glutamine => Ammonia. L-Glutamine + H2O <=> L-Glutamate + Ammonia (R00256, EC 3.5.1.2, 6.3.5.5). Catalysed by carbamoyl-phosphate synthase large subunit: U471_15730; phosphoribosylformylglycinamidine synthase subunit PurQ / glutaminase: U471_06610.
Urea => Ammonia + HCO3-. Urea + 2 H2O <=> HCO3- + 2 Ammonia (R13420, EC 3.5.1.5). Catalysed by urease subunit alpha: U471_35200; urease subunit beta: U471_35210; urease subunit gamma: U471_35220.
2-Oxoglutarate => L-Glutamate. L-Aspartate + 2-Oxoglutarate <=> Oxaloacetate + L-Glutamate (R00355, EC 2.6.1.1). Catalysed by aspartate aminotransferase: U471_21160; aspartate aminotransferase: U471_09630.

The pathway described above: Arginine biosynthesis - Bacillus amyloliquefaciens CC178
KEGG pathway bamc00220
Class: Metabolism > Amino acid metabolism

## Modules complete in this genome
Ornithine biosynthesis, glutamate => ornithine (M00028)
Arginine biosynthesis, ornithine => arginine (M00844)
